One subsystem of Path2Models BMID000000141061, a genome-scale metabolic model of Chlamydia trachomatis serovar A (strain HAR-13 / ATCC VR-571B): 3 reactions and 1 gene.
The model assigns no subsystems; reactions are grouped by the KEGG pathway of their KEGG reaction, so a group may be only a fragment of its pathway. Arrows are two-way because the pipeline did not curate directions.

1. R06970, EC 3.5.4.-
   H(+) + H2O + Cyromazine ⇌ NH4(+) + N-cyclopropylammeline  (intracellular)
   Genes: CTA_0920

2. R06971, EC 3.5.4.-
   H(+) + H2O + N-cyclopropylammeline ⇌ NH4(+) + N-cyclopropylammelide  (intracellular)
   Genes: CTA_0920

3. R06972, EC 3.5.4.-
   H(+) + H2O + N-cyclopropylammelide ⇌ cyanuric acid + cyclopropylamine  (intracellular)
   Genes: CTA_0920

Subsystem: Atrazine degradation